1423802.4 (emmamglass/ProbioticsAndWomensHealth), a genome-scale metabolic model of Lentilactobacillus senioris DSM 24302 = JCM 17472: subsystems with one or two reactions
The model file names no subsystems; reactions are grouped by the subsystem or pathway that their identifiers have in BiGG, VMH, KEGG or MetaCyc, so a group may be only a fragment of its pathway.
Identifiers like mig:Metig_1207 are KEGG genes, often of other species, which seem to stand in for this genome's matching genes.

Chloroalkane and chloroalkene degradation
- Ethyne + H2O + ATP + H+ + Reducedferredoxin <=> Ethylene + ADP + Phosphate + Oxidizedferredoxin in the cytosol. Reduced Ferredoxin:Acetylene Oxidoreductase (Atp-Hydrolysing) (EC 1.18.6.1), encoded by mig:Metig_1207 or mmaz:MmTuc01_0740 or rpe:RPE_3190.
- cis-3-Chloro-2-propene-1-ol + NAD <=> cis-3-Chloroallyl aldehyde + NADH + H+ in the cytosol. cis-3-Chloro-2-propene-1-ol:NAD+ oxidoreductase (EC 1.1.1.1), encoded by efl:EF62_0496 or reh:H16_B1699 or lros:LROSL1_0248 or lpl:lp_0082 or lpj:JDM1_1399 or lcu:PL11_008560 or lca:LSEI_2787 or lcu:PL11_004740.

molybdenum cofactor biosynthesis
- Molybdate + 5'-O-{[({[(5aR,8R,9aR)-2-amino-4-oxo-6-sulfanyl-7-sulfido-3,5,5a,8,9a,10-hexahydro-4H-pyrano[3,2-g]pteridin-8-yl]methoxy}phosphinato)oxy]phosphinato}adenosine + H+ <=> Mo-molybdopterin + AMP + H2O in the cytosol. Adenylyl-Molybdopterin:Molybdate Molybdate Transferase (Amp-Forming) (EC 2.10.1.1), encoded by aai:AARI_04680 or iva:Isova_2221 or lxl:KDY119_02433.

Lipoic acid metabolism
- (R)-Lipoic acid + ATP => PPi + Lipoyl-AMP in the cytosol. ATP:lipoate adenylyltransferase (EC 2.7.7.63), encoded by pbor:BSF38_04413 or lbh:Lbuc_2129 or lbh:Lbuc_2068.
- Lipoyl-AMP + Apoprotein <=> Protein N6-(lipoyl)lysine + AMP + 2 H+ in the cytosol. rxn07585 (EC 2.7.7.63), encoded by pbor:BSF38_04413 or lbh:Lbuc_2129 or lbh:Lbuc_2068.

enterobacterial common antigen biosynthesis
- UDP-N-acetylglucosamine + Undecaprenylphosphate <=> UMP + Undecaprenyl diphospho N-acetyl-glucosamine in the cytosol. Udp-N-Acetyl-D-Glucosamine:Undecaprenyl-Phosphate N-Acetyl-D-Glucosamine Phosphotransferase (EC 2.7.8.33), encoded by lcu:PL11_007830.

Butirosin and neomycin biosynthesis
- FMNH2 + NAD <=> NADH + FMN + H+ in the cytosol. FMNH2:NAD+ oxidoreductase (EC 1.5.1.-, 1.5.1.29, 1.5.1.39), encoded by lje:BUE77_07795.
- NADPH + FMN + H+ <=> NADP + FMNH2 in the cytosol. FMN reductase (EC 1.5.1.-, 1.5.1.29, 1.5.1.38), encoded by paci:A4V11_02485.

pyruvate fermentation to acetate and lactate I
- CoA + Pyruvate + NAD <=> Acetyl-CoA + NADH + CO2 in the cytosol. Pyruvate Dehydrogenase (EC 1.2.1.-, 1.2.1.M10, 1.2.4.1), encoded by nge:Natgr_3240 or lcu:PL11_000605 or lcu:PL11_000595 or lcu:PL11_000600 or lcu:PL11_000610.

Metabolism of xenobiotics by cytochrome P450
- Chloral hydrate + NADH + H+ <=> Trichloroethanol + H2O + NAD in the cytosol. Trichloroethanol:NAD+ oxidoreductase (EC 1.1.1.1), encoded by efl:EF62_0496 or reh:H16_B1699 or lros:LROSL1_0248 or lpl:lp_0082 or lpj:JDM1_1399 or lcu:PL11_008560 or lca:LSEI_2787.

Naphthalene degradation
- (2-Naphthyl)methanol + NAD <=> 2-Naphthaldehyde + NADH + H+ in the cytosol. Alcohol:Nad+ Oxidoreductase (EC 1.1.1.1), encoded by efl:EF62_0496 or reh:H16_B1699 or lros:LROSL1_0248 or lpl:lp_0082 or lpj:JDM1_1399 or lcu:PL11_008560 or lca:LSEI_2787 or lcu:PL11_004740.
- 1-Naphthalenemethanol + NAD <=> 1-Naphthaldehyde + NADH + H+ in the cytosol. 1-Hydroxymethylnaphthalene:Nad+ Oxidoreductase (EC 1.1.1.1), encoded by efl:EF62_0496 or reh:H16_B1699 or lros:LROSL1_0248 or lpl:lp_0082 or lpj:JDM1_1399 or lcu:PL11_008560 or lca:LSEI_2787 or lcu:PL11_004740.

Tyrosine metabolism
- 3,4-Dihydroxymandelaldehyde + NADH + H+ <=> 3,4-Dihydroxyphenylethyleneglycol + NAD in the cytosol. 3,4-Dihydroxyphenylglycolaldehyde Reductase (EC 1.1.1.1), encoded by efl:EF62_0496 or reh:H16_B1699 or lros:LROSL1_0248 or lpl:lp_0082 or lpj:JDM1_1399 or lcu:PL11_008560 or lca:LSEI_2787 or lcu:PL11_004740.
- 2 p-hydroxyphenylpyruvate + O2 => 2 4-Hydroxyphenylacetate + 2 CO2 in the cytosol. 4-Hydroxyphenylpyruvate:oxygen oxidoreductase (decarboxylating) (EC 1.2.3.13), no gene assigned.

Retinol metabolism
- Retinol + NAD <=> Retinal + NADH + H+ in the cytosol. Retinol Dehydrogenase (EC 1.1.1.1, 1.1.1.105), encoded by efl:EF62_0496 or reh:H16_B1699 or lros:LROSL1_0248 or lpl:lp_0082 or lpj:JDM1_1399 or lcu:PL11_008560 or lca:LSEI_2787.

fatty acid beta-oxidation II (peroxisome)
- Hexanoyl-CoA + O2 => (2E)-Hexenoyl-CoA + H2O2 in the cytosol. Acyl-Coa Oxidase (EC 1.3.3.6), encoded by fnu:FN1424 or lbh:Lbuc_0346.

base-degraded thiamine salvage
- NH3 + Toxopyrimidine => (4-amino-2-methylpyrimidin-5-yl)methanaminium + H2O + H+ in the cytosol. 4-amino-5-aminomethyl-2-methylpyrimidine aminohydrolase (EC 3.5.99.2), encoded by lcu:PL11_002590.

superpathway of cytosolic glycolysis (plants), pyruvate dehydrogenase and TCA cycle
- 2-Oxoglutarate + NAD + CoA <=> Succinyl-CoA + NADH + CO2 in the cytosol. 2-Oxoglutarate dehydrogenase complex (EC 1.2.1.M9, 1.2.4.2, 1.8.1.4), encoded by lcu:PL11_000595.

Lysine degradation
- 5-Oxopentanoate + H2O + NAD <=> Glutarate + NADH + 2 H+ in the cytosol. glutarate-semialdehyde:NAD+ oxidoreductase (EC 1.2.1.20), encoded by ooe:OEOE_1299.
- 2-Aminoadipate 6-semialdehyde + H2O + NAD <=> NADH + 2 H+ + L-2-Aminoadipate in the cytosol. L-2-Aminoadipate-6-semialdehyde:NAD+ 6-oxidoreductase (EC 1.2.1.31), no gene assigned.

Biotin metabolism
- O-[S-(6-methoxycarbonylhexanoyl)pantetheine-4'-phosphoryl]-L-serine(1-) residue + H2O <=> 7-Hydroxy-7-oxoheptanoyl-[acyl-carrier protein] + Methanol in the cytosol. Pimelyl-[Acyl-Carrier Protein] Methyl Ester Hydrolase (EC 3.1.1.85), encoded by fcf:FNFX1_0827.
- 7-8-Diaminononanoate + ATP + CO2 => Dethiobiotin + ADP + Phosphate + 3 H+ in the cytosol. 7,8-Diaminononanoate:carbon-dioxide cyclo-ligase (EC 6.3.3.3), encoded by sgl:SG1466.

Xylene degradation
- 2-Hydroxy-5-methyl-cis,cis-muconate <=> 2-Oxo-5-methyl-cis-muconate in the cytosol. 2-Hydroxy-5-Methyl-Cis,Cis-Muconate 2-Oxo-5-Methyl-Cis-Muconate Isomerase (EC 5.3.2.-), encoded by lcu:PL11_009175 or lol:LACOL_0890.

beta-Alanine metabolism
- 3-Hydroxypropanoyl-CoA <=> Acrylyl-CoA + H2O in the cytosol. 3-Hydroxypropionyl-CoA hydro-lyase (EC 4.2.1.116, 4.2.1.17), encoded by dex:HWD60_13890.

unsaturated, even numbered fatty acid beta-oxidation
- 3-Hydroxybutanoyl-CoA <=> H2O + Crotonyl-CoA in the cytosol. Atech2 (EC 4.2.1.119, 4.2.1.17, 4.2.1.55), encoded by dex:HWD60_13890.

Carbon fixation in photosynthetic organisms
- 6-O-phosphonato-beta-D-fructofuranose + Phosphate => D-Erythrose4-phosphate + H2O + Acetylphosphate in the cytosol. D-fructose-6-phosphate D-erythrose-4-phosphate-lyase (adding phosphate, acetyl-phosphate-forming) (EC 4.1.2.22), encoded by lzy:LZ3411_2235 or lcu:PL11_001565.
- D-fructose-6-phosphate + Glyceraldehyde3-phosphate <=> D-Xylulose5-phosphate + D-Erythrose4-phosphate in the cytosol. Transketolase, Putative (EC 2.2.1.1), encoded by apv:Apar_0129.

Biosynthesis of unsaturated fatty acids
- 3-Oxostearoyl-CoA + NADPH + H+ <=> 3-Hydroxystearoyl-CoA + NADP in the cytosol. rxn07573 (EC 1.1.1.-), encoded by ast:Asulf_00050.

Aminoacyl-tRNA biosynthesis
- Glu-tRNA(Gln) + H2O + ATP + L-Glutamine <=> Gln-tRNA(Gln) + ADP + Phosphate + L-Glutamate + H+ in the cytosol. Glu-Trna(Gln):L-Glutamine Amido-Ligase(Adp-Forming) (EC 6.3.5.7), encoded by lcu:PL11_006700 or lcu:PL11_006695 or ert:EUR_22340 or lpar:FAM21731_01745.
- Asn-tRNA(Asn) + ADP + Phosphate + L-Glutamate + 2 H+ <=> Asp-tRNA(Asn) + H2O + ATP + L-Glutamine in the cytosol. Asp-tRNA(Asn):L-glutamine amido-ligase (ADP-forming) (EC 6.3.5.6), encoded by lcu:PL11_006700 or lcu:PL11_006695 or ert:EUR_22340 or lpar:FAM21731_01745.

Styrene degradation
- Acrylamide + H2O => Acrylate + NH3 in the cytosol. Acrylamidase (EC 3.5.1.4), encoded by lagg:B0E33_10030 or vei:Veis_0353 or lgn:ABM34_06705.

Tryptophan metabolism
- Indole-3-acetamide + H2O => Indoleacetate + NH3 in the cytosol. Indole Acetamide Hydrolase (EC 3.5.1.4), encoded by lagg:B0E33_10030 or vei:Veis_0353 or lgn:ABM34_06705.

Biosynthesis of vancomycin group antibiotics
- (S)-4-Hydroxymandelate + FMN <=> 4-Hydroxybenzoylformate + FMNH2 in the cytosol. rxn04482, encoded by amd:AMED_0893.

Lipopolysaccharide biosynthesis
- KDO + CTP => CMP-KDO + PPi + H+ in the cytosol. CTP:3-deoxy-D-manno-octulosonate cytidylyltransferase (EC 2.7.7.38), encoded by lyj:FKV23_08795.
- UDP-2,3-bis(3-hydroxytetradecanoyl)glucosamine + Lipid X <=> Lipid A disaccharide + UDP in the cytosol. Udp-2,3-Bis(3-Hydroxytetradecanoyl)Glucosamine:2,3-Bis-(3-Hydroxytetradecanoyl)-Alpha-D-Glucosaminyl-1-Phosphate 2,3-Bis(3-Hydroxytetradecanoyl)-Glucosaminyltransferase (EC 2.4.1.182), encoded by bacc:BRDCF_p905.

Taurine and hypotaurine metabolism
- Acetate + ATP <=> ADP + Acetylphosphate in the cytosol. Acetate Kinase (Ec:2.7.2.1) (EC 2.7.2.15), encoded by lbn:LBUCD034_1088 or achr:C2U31_11105.
- Phosphate + Acetyl-CoA <=> CoA + Acetylphosphate in the cytosol. Acetyl-Coa:Phosphate Acetyltransferase (EC 2.3.1.8), encoded by lpar:FAM21731_02069.

Synthesis and degradation of ketone bodies
- Acetoacetyl-CoA + H2O + Acetyl-CoA => HMG-CoA + CoA + H+ in the cytosol. Hydroxymethylglutaryl Coa Synthase, Mitochondrial (EC 2.3.3.10, 4.1.3.5), encoded by lbh:Lbuc_0961.

Streptomycin biosynthesis
- Inositol 3-phosphate + H2O => Phosphate + L-Inositol in the cytosol. Myo-Inositol-1(Or 4)-Monophosphatase (EC 3.1.3.25), encoded by eat:EAT1b_2794 or lpar:FAM21731_00175.
- D-Glucose + ATP <=> ADP + H+ + D-glucose-6-phosphate in the cytosol. Hexokinase (EC 2.7.1.1, 2.7.1.2), encoded by azr:CJ010_12065 or vil:CFK37_10350 or lcu:PL11_008660.

Glycosphingolipid biosynthesis - ganglio series
- GM2 + H2O <=> N-Acetyl-beta-D-galactosamine + GM3 in the cytosol. N-Acetyl-D-galactosaminyl-(N-acetylneuraminyl)-D-galactosyl-D- glucosylceramide N-acetylhexosaminohydrolase (EC 3.2.1.52), encoded by gdj:Gdia_1396.

ribose phosphorylation
- Ribose <=> beta-D-Ribofuranose in the cytosol. D-Ribose Pyranase (EC 5.-.-.-, 5.4.99.-, 5.4.99.62), encoded by lzy:LZ3411_2434.

D-Alanine metabolism
- L-Alanine <=> D-Alanine in the cytosol. ALAR (EC 5.1.1.1), encoded by rrs:RoseRS_2559 or lkf:DNL43_00295.
- ATP + 2 D-Alanine => Ala-Ala + ADP + Phosphate + H+ in the cytosol. ALAALAr (EC 6.3.2.4), encoded by lpar:FAM21731_00008.

Caprolactam degradation
- 2-Oxepanone + H2O => 6-Hydroxyhexanoate + H+ in the cytosol. epsilon-Caprolactone lactonohydrolase (EC 3.1.1.-, 3.1.1.17), encoded by lmoi:VV02_16325 or lmoi:VV02_08280 or lbn:LBUCD034_0550.

glycerol degradation V
- Glycerone + Phosphoenolpyruvate => Pyruvate + Glycerone-phosphate in the cytosol. Phosphoenolpyruvate:glycerone phosphotransferase (EC 2.7.1.121), encoded by bme:BMEI0398.

Steroid degradation
- Epiandrosterone + NAD <=> Androstanedione + NADH + H+ in the cytosol. epiandrosterone:NAD+ oxidoreductase (EC 1.1.1.51), encoded by lzy:LZ3411_0299.
- NAD + DHA <=> 5-Androstene-3,17-dione + NADH + H+ in the cytosol. Dehydroepiandrosterone:Nad+ Oxidoreductase (EC 1.1.1.145, 1.1.1.51), encoded by lzy:LZ3411_0299.

cyanate degradation
- H+ + H2CO3 <=> H2O + CO2 in the cytosol. Carbonic acid hydro-lyase (EC 4.2.1.1), encoded by mmae:MMARE11_08640 or scn:Solca_1877.

Methane metabolism
- H4MPT + L-Serine <=> 5,10-Methylenetetrahydromethanopterin + H2O + Glycine in the cytosol. 5,10-methylenetetrahydromethanopterin:glycine hydroxymethyltransferase (EC 2.1.2.-, 2.1.2.1), encoded by aji:C0Z10_10315.
- 7,8-didemethyl-8-hydroxy-5-deazariboflavin + lactyl-(2)-diphospho-(5')-guanosine => 10-[(2S,3S,4R)-5-{[(1S)-1-carboxylatoethyl phosphonato]oxy}-2,3,4-trihydroxypentyl]-8-hydroxy- 2,4-dioxo-2H,3H,4H,10H-pyrimido[4,5-b]quinolin-3-ide + H+ + GMP in the cytosol. (2S)-Lactyl-2-Diphospho-5'-Guanosine:7,8-Didemethyl-8-Hydroxy-5-Deazariboflavin Lactylphosphotransferase (EC 2.7.8.28), encoded by mka:MK1489.

Clavulanic acid biosynthesis
- Clavulanate-9-aldehyde + NADPH + H+ <=> Clavulanate + NADP in the cytosol. clavulanate:NADP+ oxidoreductase, encoded by sclf:BB341_07840.

Biosynthesis of type II polyketide products
- Plicamycin => 4'-keto-mithramycin + 2 H+ in the cytosol. R09354, encoded by ag:CAK50787.

Sphingolipid metabolism
- Sulfatide + H2O <=> Cerebroside + Sulfate + H+ in the cytosol. Sulfatide sulfohydrolase (EC 3.1.6.1, 3.1.6.8), encoded by vir:X953_15095.
- LacCer + H2O <=> alpha-D-Galactose + Glucocerebroside in the cytosol. R06099 (EC 3.2.1.23), encoded by lrs:PX52LOC_03356.

Ascorbate and aldarate metabolism
- L-Galactose + NAD <=> L-Galactono-1,4-lactone + NADH + H+ in the cytosol. L-Galactose:Nad+ 1-Oxidoreductase (EC 1.1.1.122, 1.1.1.316), encoded by ctt:CtCNB1_3104.

lactose degradation II
- 3-Ketolactose + H2O <=> 3-Keto-beta-D-galactose + beta-D-Glucose in the cytosol. 3-Ketolactose Hydrolase (EC 3.2.1.23), encoded by lrs:PX52LOC_03356.

Biosynthesis of ansamycins
- Aminofructose 6-phosphate + ribose-5-phosphate <=> Iminoerythrose 4-phosphate + Sedoheptulose7-phosphate in the cytosol. 1-deoxy-1-imino-D-erythrose 4-phosphate synthase (EC 2.2.1.1), encoded by apv:Apar_0129.

Arachidonic acid metabolism
- 15(S)-HPETE + 2 GSH => 15(S)-HETE + H2O + Oxidized glutathione in the cytosol. Glutathione: 15-HPETE oxidoreductase (EC 1.11.1.9), encoded by lbr:LVIS_2003.
- 5(S)-HPETE + 2 GSH => 5-HETE + H2O + Oxidized glutathione in the cytosol. Glutathione: 5-HPETE oxidoreductase (EC 1.11.1.9), encoded by lbr:LVIS_2003.

Polyketide sugar unit biosynthesis
- dTDP-3-amino-3,4,6-trideoxy-alpha-D-glucose + 2 S-Adenosyl-L-methionine => dTDP-alpha-D-desosamine + 2 S-Adenosyl-homocysteine + 2 H+ in the cytosol. S-Adenosyl-L-Methionine:Dtdp-3-Amino-3,4,6-Trideoxy-Alpha-D-Glucopyranose 3-N,N-Dimethyltransferase (EC 2.1.1.234), encoded by ag:AAG13912.

nitrogen fixation II (flavodoxin)
- 6 Reduced-flavodoxins + H2O + ATP + 7 H+ + N2 <=> 6 Oxidized-flavodoxins + ADP + Phosphate + 2 NH3 in the cytosol. Reduced Flavodoxin:Dinitrogen Oxidoreductase (Atp-Hydrolysing) (EC 1.19.6.1), no gene assigned.

capsaicin biosynthesis
- Isobutyryl-CoA + 2 Malonyl-acyl-carrierprotein- + 9 NADPH + 8 H+ <=> (E)-8-methyl-6-nonenoate + 5 H2O + 9 NADP + CoA + 2 ACP in the cytosol. rxn41088_c, no gene assigned.
- 3 H2O + H+ + Isobutyryl-CoA + 2 Malonyl-acyl-carrierprotein- <=> 4 O2 + CoA + 2 ACP + (E)-8-methyl-6-nonenoate in the cytosol. RXN-8926, no gene assigned.

4-aminophenol degradation
- p-Aminophenol + H2O + H+ <=> Quinol + NH3 in the cytosol. benzene-1,4-diol synthase (EC 3.5.4.-), no gene assigned.

iron reduction and absorption
- 2 Fe2+ [extracellular] <=> 2 Fe2+ [cytosol]. RXN-9458.ce, no gene assigned.

L-lysine degradation XI (mammalian)
- Allysine + H2O + NAD(P)+ <=> 2 H+ + L-2-Aminoadipate + NADH-P-OR-NOP in the cytosol. L-Alpha-Aminoadipate Delta-Semialdehyde:Nad+ Oxidoreductase (EC 1.2.1.31), no gene assigned.

L-lysine biosynthesis I
- Pyruvate + L-Aspartate4-semialdehyde => Dihydrodipicolinate + 2 H2O + H+ in the cytosol. L-Aspartate-4-Semialdehyde Hydro-Lyase (Adding Pyruvate And Cyclizing) (EC 4.2.1.52), no gene assigned.

nitrogen fixation I (ferredoxin)
- 16 H2O + 16 ATP + N2 + 8 Reduced-ferredoxins <=> 16 ADP + 16 Phosphate + 2 NH3 + 6 H+ + H2 + 8 Oxidized-ferredoxins in the cytosol. NITROGENASE-RXN (EC 1.18.6.1), no gene assigned.

rubber biosynthesis
- Isopentenyldiphosphate + Farnesyldiphosphate => trans,trans,cis-Geranylgeranyl diphosphate + PPi + H+ in the cytosol. Farnesyl Diphosphate:Isopentenyl Diphosphate Farnesyl Cistransferase (EC 2.5.1.-), no gene assigned.

poly(ribitol phosphate) wall teichoic acid biosynthesis I (B. subtilis)
- Undecaprenyl diphospho N-acetyl-glucosamine + UDP-N-acetyl-D-mannosamine <=> N-Acetyl-beta-D-mannosaminyl-1,4-N-acetyl-D- glucosaminyldiphosphoundecaprenol + UDP in the cytosol. Udp-N-Acetyl-D-Mannosamine:N-Acetyl-Beta-D-Glucosaminyldiphosphoundecaprenol Beta-1,4-N-Acetylmannosaminyltransferase (EC 2.4.1.187), no gene assigned.

Tropane, piperidine and pyridine alkaloid biosynthesis
- H2O + NAD + L-Lysine <=> NADH + NH3 + H+ + 2-Aminoadipate 6-semialdehyde in the cytosol. L-Lysine:NAD+ 6-oxidoreductase (deaminating) (EC 1.4.1.18), no gene assigned.

nitrate reduction II (assimilatory)
- 2 H2O + NH3 + 6 Oxidized-ferredoxins <=> 7 H+ + Nitrite + 6 Reduced-ferredoxins in the cytosol. Ferredoxin-Nitrite Reductase (EC 1.7.7.1), no gene assigned.

L-methionine biosynthesis IV (archaea)
- 3 H+ + H2S + L-Aspartate4-semialdehyde + 2 Reduced-ferredoxins <=> H2O + Homocysteine + 2 Oxidized-ferredoxins in the cytosol. rxn41427_c (EC 2.8.1.m), no gene assigned.

L-lysine degradation IX
- Pyruvate + L-Lysine <=> L-Alanine + Allysine in the cytosol. L-Lysine:Pyruvate Aminotransferase, no gene assigned.

superpathway of branched chain amino acid biosynthesis
- L-Threonine <=> H2O + 2-Aminobut-2-enoate in the cytosol. rxn45899_c, no gene assigned.

2-amino-3-carboxymuconate semialdehyde degradation to glutaryl-CoA
- NAD + 2-Oxoadipate <=> NADH + H+ + (3E)-2-oxohex-3-enedioate in the cytosol. rxn44063_c, no gene assigned.

Bisphenol degradation
- H2O + 4-Hydroxyphenylacetate <=> Acetate + Quinol in the cytosol. aryl-ester hydrolase (EC 3.1.1.-, 3.1.1.2), no gene assigned.